SRR9206443.asm1 (Gibbons-Lab/2021_microbiome_course_data): Transport, Outer Membrane Porin
Organism: an organism or community that the file does not name
89 reactions and 5 genes.
The model file names no subsystems; reactions are grouped by the subsystem or pathway that their identifiers have in BiGG, VMH, KEGG or MetaCyc, so a group may be only a fragment of its pathway.

- 2',3'-Cyclic AMP [extracellular space] <-> 2',3'-Cyclic AMP [periplasm]. 23cAMP transport via diffusion (extracellular to periplasm), no gene assigned.
- 2',3'-Cyclic CMP [extracellular space] <-> 2',3'-Cyclic CMP [periplasm]. 23cCMP transport via diffusion (extracellular to periplasm), no gene assigned.
- 2',3'-Cyclic GMP [extracellular space] <-> 2',3'-Cyclic GMP [periplasm]. 23cGMP transport via diffusion (extracellular to periplasm), no gene assigned.
- 2',3'-Cyclic UMP [extracellular space] <-> 2',3'-Cyclic UMP [periplasm]. 23cUMP transport via diffusion (extracellular to periplasm), no gene assigned.
- L-alanine-D-glutamate-meso-2,6-diaminoheptanedioate [extracellular space] <-> L-alanine-D-glutamate-meso-2,6-diaminoheptanedioate [periplasm]. LalaDgluMdap (tripeptide) transport via diffusion (extracellular to periplasm), no gene assigned.
- L-alanine-D-glutamate-meso-2,6-diaminoheptanedioate-D-alanine [extracellular space] <-> L-alanine-D-glutamate-meso-2,6-diaminoheptanedioate-D-alanine [periplasm]. LalaDgluMdapDala (pentapeptide) transport via diffusion (extracellular to periplasm), no gene assigned.
- Adenine [extracellular space] <-> Adenine [periplasm]. Adenine transport via diffusion (extracellular to periplasm), no gene assigned.
- L-Alanine [extracellular space] <-> L-Alanine [periplasm]. L-alanine transport via diffusion (extracellular to periplasm), no gene assigned.
- D-Allose [extracellular space] <-> D-Allose [periplasm]. Allose transport via diffusion (extracellular to periplasm), no gene assigned.
- N-Acetyl-D-glucosamine(anhydrous)N-Acetylmuramic acid [extracellular space] <-> N-Acetyl-D-glucosamine(anhydrous)N-Acetylmuramic acid [periplasm]. GlcNAc-anhMurNAc transport via diffusion (extracellular to periplasm), no gene assigned.
- L-Arginine [extracellular space] <-> L-Arginine [periplasm]. L-arginine transport via diffusion (extracellular to periplasm), no gene assigned.
- L-Asparagine [extracellular space] <-> L-Asparagine [periplasm]. L-asparagine transport via diffusion (extracellular to periplasm), no gene assigned.
- Arsenite [extracellular space] <-> Arsenite [periplasm]. Arsenite transport via diffusion (extracellular to periplasm), no gene assigned.
- Cadmium [extracellular space] <-> Cadmium [periplasm]. Cadmium (Cd+2) transport via diffusion (extracellular to periplasm), no gene assigned.
- Choline [extracellular space] <-> Choline [periplasm]. Choline transport via diffusion (extracellular to periplasm), no gene assigned.
- Cellobiose [extracellular space] <-> Cellobiose [periplasm]. Cellobiose transport transport via diffusion extracellular to periplasm, no gene assigned.
- Chloramphenicol [extracellular space] <-> Chloramphenicol [periplasm]. Chloramphenicol transport via diffusion (extracellular to periplasm), no gene assigned.
- CO2 [extracellular space] <-> CO2 [periplasm]. CO2 transport via diffusion (extracellular to periplasm), spontaneous (no gene).
- L-Carnitine [extracellular space] <-> L-Carnitine [periplasm]. L-carnitine transport via diffusion (extracellular to periplasm), no gene assigned.
- DAMP [extracellular space] <-> DAMP [periplasm]. DAMP transport via diffusion (extracellular to periplasm), no gene assigned.
- D Arabinose [extracellular space] <-> D Arabinose [periplasm]. D-arabinose transport via diffusion (extracellular to periplasm), no gene assigned.
- Decanoate (n-C10:0) [extracellular space] <-> Decanoate (n-C10:0) [periplasm]. Decanoate transport via diffusion (extracellular to periplasm), no gene assigned.
- DCMP [extracellular space] <-> DCMP [periplasm]. DCMP transport via diffusion (extracellular to periplasm), no gene assigned.
- DGMP [extracellular space] <-> DGMP [periplasm]. DGMP transport via diffusion (extracellular to periplasm), no gene assigned.
- DIMP C10H12N4O7P [extracellular space] <-> DIMP C10H12N4O7P [periplasm]. DIMP transport via diffusion (extracellular to periplasm), no gene assigned.
- Doxorubicin [extracellular space] <-> Doxorubicin [periplasm]. Doxorubicin transport via diffusion (extracellular to periplasm), no gene assigned.
- Deoxyribose [extracellular space] <-> Deoxyribose [periplasm]. Deoxyribose transport via diffusion extracellular to periplasm, no gene assigned.
- DTMP [extracellular space] <-> DTMP [periplasm]. DTMP transport via diffusion (extracellular to periplasm), no gene assigned.
- DUMP [extracellular space] <-> DUMP [periplasm]. DUMP transport via diffusion (extracellular to periplasm), no gene assigned.
- D-Lactate [extracellular space] <-> D-Lactate [periplasm]. D-lactate transport via diffusion (extracellular to periplasm), no gene assigned.
- Fe2+ [extracellular space] <-> Fe2+ [periplasm]. Iron (II) transport via diffusion (extracellular to periplasm), encoded by k141_24_125.
- D-Fructose [extracellular space] <-> D-Fructose [periplasm]. D-fructose transport via diffusion (extracellular to periplasm), no gene assigned.
- L-Fucose [extracellular space] <-> L-Fucose [periplasm]. L-fucose transport via diffusion (extracellular to periplasm), no gene assigned.
- Fusidic acid [extracellular space] <-> Fusidic acid [periplasm]. Fusidic acid transport via diffusion (extracellular to periplasm), no gene assigned.
- Glycerophosphoglycerol [extracellular space] <-> Glycerophosphoglycerol [periplasm]. Glycerophoglycerol transport via diffusion (extracellular to periplasm), no gene assigned.
- Beta D-Galactose [extracellular space] <-> Beta D-Galactose [periplasm]. Beta D-galactose transport via diffusion (extracellular to periplasm), no gene assigned.
- D-Galactarate [extracellular space] <-> D-Galactarate [periplasm]. D-galactarte transport via diffusion (extracellular to periplasm), no gene assigned.
- D-Glucuronate [extracellular space] <-> D-Glucuronate [periplasm]. D-glucuronat transport via diffusion (extracellular to periplasm), no gene assigned.
- L-Glutamine [extracellular space] <-> L-Glutamine [periplasm]. L-glutamine transport via diffusion (extracellular to periplasm), no gene assigned.
- L-Glutamate [extracellular space] <-> L-Glutamate [periplasm]. L-glutamate transport via diffusion (extracellular to periplasm), no gene assigned.
- Glycine betaine [extracellular space] <-> Glycine betaine [periplasm]. Glycine betaine transport via diffusion (extracellular to periplasm), no gene assigned.
- Glycolate [extracellular space] <-> Glycolate [periplasm]. Glycolate transport via diffusion (extracellular to periplasm), no gene assigned.
- Hydrogen peroxide [extracellular space] <-> Hydrogen peroxide [periplasm]. Hydrogen peroxide transport via diffusion (external), spontaneous (no gene).
- H2O [extracellular space] <-> H2O [periplasm]. H2O transport via diffusion (extracellular to periplasm), spontaneous (no gene).
- Hydrogen sulfide [extracellular space] <-> Hydrogen sulfide [periplasm]. H2s transport via diffusion (extracellular to periplasm), no gene assigned.
- Hydrogen [extracellular space] <-> Hydrogen [periplasm]. Hydrogen transport via diffusion (extracellular to periplasm), encoded by k141_89_140 and k141_89_142.
- L-Histidine [extracellular space] <-> L-Histidine [periplasm]. L-histidine transport via diffusion (extracellular to periplasm), no gene assigned.
- Hexanoate (n-C6:0) [extracellular space] <-> Hexanoate (n-C6:0) [periplasm]. Hexanoate transport via diffusion (extracellular to periplasm), no gene assigned.
- L-Isoleucine [extracellular space] <-> L-Isoleucine [periplasm]. L-isoleucine transport via diffusion (extracellular to periplasm), no gene assigned.
- IMP [extracellular space] <-> IMP [periplasm]. IMP transport via diffusion (extracellular to periplasm), no gene assigned.
- Indole [extracellular space] <-> Indole [periplasm]. Indole transport via diffusion (extracellular to periplasm), no gene assigned.
- L-alanine-D-glutamate [extracellular space] <-> L-alanine-D-glutamate [periplasm]. L-alanyl-D-glutamate transport via diffusion (extracellular to periplasm), no gene assigned.
- L-alanine-L-glutamate [extracellular space] <-> L-alanine-L-glutamate [periplasm]. L-alanyl-L-glutamate transport via diffusion (extracellular to periplasm), no gene assigned.
- L-Leucine [extracellular space] <-> L-Leucine [periplasm]. L-leucine transport via diffusion (extracellular to periplasm), no gene assigned.
- L-Lyxose [extracellular space] <-> L-Lyxose [periplasm]. L-Lyxose transport via diffusion (extracellular to periplasm), no gene assigned.
- L-Lactate [extracellular space] <-> L-Lactate [periplasm]. L-lactate transport via diffusion (extracellular to periplasm), no gene assigned.
- D-Mannose [extracellular space] <-> D-Mannose [periplasm]. D-mannose transport via diffusion (extracellular to periplasm), no gene assigned.
- Methanol [extracellular space] <-> Methanol [periplasm]. Methanol transport via diffusion (extracellular to periplasm), spontaneous (no gene).
- L-Methionine [extracellular space] <-> L-Methionine [periplasm]. L-methionine transport via diffusion (extracellular to periplasm), no gene assigned.
- Magnesium [extracellular space] <-> Magnesium [periplasm]. Magnesium (Mg+2) transport via diffusion (extracellular to periplasm), encoded by k141_131_19.
- Ammonium [extracellular space] <-> Ammonium [periplasm]. Ammonia transport via diffusion (extracellular to periplasm), spontaneous (no gene).
- Nitrite [extracellular space] <-> Nitrite [periplasm]. Nitrite transport via diffusion (extracellular to periplasm), no gene assigned.
- Nitrate [extracellular space] <-> Nitrate [periplasm]. Nitrate transport via diffusion (extracellular to periplasm), no gene assigned.
- O2 [extracellular space] <-> O2 [periplasm]. Oxygen transport via diffusion (extracellular to periplasm), spontaneous (no gene).
- Octanoate (n-C8:0) [extracellular space] <-> Octanoate (n-C8:0) [periplasm]. Octanoate transport via diffusion (extracellular to periplasm), no gene assigned.
- Ornithine [extracellular space] <-> Ornithine [periplasm]. Ornithine transport via diffusion (extracellular to periplasm), no gene assigned.
- Phenylacetaldehyde [extracellular space] <-> Phenylacetaldehyde [periplasm]. Phenethylacetaldehyde transport via diffusion (extracellular to periplasm), no gene assigned.
- Phenethylamine [extracellular space] <-> Phenethylamine [periplasm]. Phenethylamine transport via diffusion (extracellular to periplasm), no gene assigned.
- L-Prolinylglycine [extracellular space] <-> L-Prolinylglycine [periplasm]. L-Prolinylglycine transport via diffusion (extracellular to periplasm), no gene assigned.
- L-Proline [extracellular space] <-> L-Proline [periplasm]. L-proline transport via diffusion (extracellular to periplasm), no gene assigned.
- D-Ribose [extracellular space] <-> D-Ribose [periplasm]. Ribose transport via diffusion (extracellular to periplasm), no gene assigned.
- L-Rhamnose [extracellular space] <-> L-Rhamnose [periplasm]. L-rhamnose transport via diffusion (extracellular to periplasm), no gene assigned.
- Selenate [extracellular space] <-> Selenate [periplasm]. Selenate transport via diffusion (extracellular to periplasm), no gene assigned.
- L-Serine [extracellular space] <-> L-Serine [periplasm]. L-serine transport via diffusion (extracellular to periplasm), no gene assigned.
- Selenite [extracellular space] <-> Selenite [periplasm]. Selenite transport via diffusion (extracellular to periplasm), no gene assigned.
- Sulfite [extracellular space] <-> Sulfite [periplasm]. Sulfite transport via diffusion (extracellular to periplasm), no gene assigned.
- Sulfate [extracellular space] <-> Sulfate [periplasm]. Sulfate transport via diffusion (extracellular to periplasm), encoded by k141_50_15.
- Sucrose [extracellular space] <-> Sucrose [periplasm]. Sucrose transport transport via diffusion (extracellular to periplasm), no gene assigned.
- Tetrathionate [extracellular space] <-> Tetrathionate [periplasm]. Tetrathionate transport via diffusion extracellular to periplasm, no gene assigned.
- L-Threonine [extracellular space] <-> L-Threonine [periplasm]. L-threonine transport via diffusion (extracellular to periplasm), no gene assigned.
- Trehalose [extracellular space] <-> Trehalose [periplasm]. Trehalose transport via diffusion (extracellular to periplasm), no gene assigned.
- Tetracycline [extracellular space] <-> Tetracycline [periplasm]. Tetracycline transport via diffusion (extracellular to periplasm), no gene assigned.
- UDP-N-acetyl-D-glucosamine [extracellular space] <-> UDP-N-acetyl-D-glucosamine [periplasm]. UDP-N-acetyl-D-glucosamine transport via diffusion (extracellular to periplasm), no gene assigned.
- Urate [extracellular space] <-> Urate [periplasm]. Uric acid transport, no gene assigned.
- Uracil [extracellular space] <-> Uracil [periplasm]. Uracil transport via diffusion (extracellular to periplasm), no gene assigned.
- L-Valine [extracellular space] <-> L-Valine [periplasm]. L-valine transport via diffusion (extracellular to periplasm), no gene assigned.
- Xanthine [extracellular space] <-> Xanthine [periplasm]. Xanthine transport via diffusion (extracellular to periplasm), no gene assigned.
- Xanthosine 5'-phosphate [extracellular space] <-> Xanthosine 5'-phosphate [periplasm]. XMP transport via diffusion (extracellular to periplasm), no gene assigned.
- D-Xylose [extracellular space] <-> D-Xylose [periplasm]. D-xylose transport via diffusion (extracellular to periplasm), no gene assigned.